Pathway: Butanoate metabolism - Listeria monocytogenes ATCC 19117 (serotype 4d)
KEGG pathway lmoa00650
Organism: Listeria monocytogenes ATCC 19117 (serotype 4d) (Prokaryotes > Bacteria > Bacilli > Listeria)
Projected from a reference pathway through KEGG orthologs, so not all of it need apply to this organism.
Class: Metabolism > Carbohydrate metabolism

[GABA (gamma-Aminobutyrate) shunt (module M00027, partly present)]
1) L-Glutamate => 4-Aminobutanoate. L-Glutamate <=> 4-Aminobutanoate + CO2 (R00261, EC 4.1.1.15). Catalysed by glutamate decarboxylase: gadG (LMOATCC19117_2362), gadB (LMOATCC19117_2442).
2) 4-Aminobutanoate <=> Succinate semialdehyde. Reaction R01648 or R10178. No gene is listed for this step.
3) Succinate semialdehyde => Succinate. Succinate semialdehyde + NAD+ + H2O <=> Succinate + NADH + H+ (R00713, EC 1.2.1.16). Catalysed by succinate-semialdehyde dehydrogenase / glutarate-semialdehyde dehydrogenase: gabD (LMOATCC19117_0935). Alternatively: Succinate semialdehyde + NADP+ + H2O <=> Succinate + NADPH + H+ (R00714, EC 1.2.1.16, 1.2.1.79). Catalysed by succinate-semialdehyde dehydrogenase / glutarate-semialdehyde dehydrogenase: gabD.

[Further reactions]
Acetyl-CoA <=> Acetoacetyl-CoA. 2 Acetyl-CoA <=> CoA + Acetoacetyl-CoA (R00238, EC 2.3.1.9). Catalysed by acetyl-CoA C-acetyltransferase: LMOATCC19117_1423.
Acetoacetyl-CoA + Acetyl-CoA => (S)-3-Hydroxy-3-methylglutaryl-CoA. (S)-3-Hydroxy-3-methylglutaryl-CoA + CoA <=> Acetyl-CoA + H2O + Acetoacetyl-CoA (R01978, EC 2.3.3.10). Catalysed by hydroxymethylglutaryl-CoA synthase: mvaS (LMOATCC19117_1424).
Pyruvate => Acetyl-CoA. Acetyl-CoA + Formate <=> CoA + Pyruvate (R00212, EC 2.3.1.54). Catalysed by formate C-acetyltransferase: pflB (LMOATCC19117_1415), LMOATCC19117_1935.
Pyruvate => (S)-2-Acetolactate. (S)-2-Acetolactate + CO2 <=> 2 Pyruvate (R00226, EC 2.2.1.6). Catalysed by acetolactate synthase I/II/III large subunit: ilvB (LMOATCC19117_1996), alsS (LMOATCC19117_2018); acetolactate synthase I/III small subunit: ilvN (LMOATCC19117_1997).
(S)-2-Acetolactate => (R)-Acetoin. (S)-2-Acetolactate <=> (R)-Acetoin + CO2 (R02948, EC 4.1.1.5). Catalysed by acetolactate decarboxylase: LMOATCC19117_2004.
Pyruvate => Acetyl-CoA. 2 Reduced ferredoxin + Acetyl-CoA + CO2 + 2 H+ <=> 2 Oxidized ferredoxin + Pyruvate + CoA (R01196, EC 1.2.7.1). Catalysed by pyruvate-ferredoxin/flavodoxin oxidoreductase: LMOATCC19117_0847.
Butanal => Butanoyl-CoA. Butanal + CoA + NAD+ <=> Butanoyl-CoA + NADH + H+ (R01172, EC 1.2.1.10). Catalysed by acetaldehyde dehydrogenase (acetylating): eutE (LMOATCC19117_1180); acetaldehyde dehydrogenase / alcohol dehydrogenase: adhE (LMOATCC19117_1646).
Butanoyl-CoA <=> Butanoylphosphate. Butanoyl-CoA + Orthophosphate <=> CoA + Butanoylphosphate (R01174, EC 2.3.1.19). Catalysed by phosphate butyryltransferase: LMOATCC19117_1376.
Butanoic acid <=> Butanoylphosphate. ATP + Butanoic acid <=> ADP + Butanoylphosphate (R01688, EC 2.7.2.7). Catalysed by butyrate kinase: buk (LMOATCC19117_1377).
